One subsystem of Lu2021-Genome scale metabolic models for yeast species of clade Pichiaceae (rpazuki/Organisms-Of-Interest), a genome-scale metabolic model of an organism or community that the file does not name: 4 reactions and 2 genes.

1. acetyl-CoA C-acetyltransferase, EC 2.3.1.9
   2 acetyl-CoA <=> acetoacetyl-CoA + CoA  (cytoplasm)
   Genes: YPL028W

2. hydroxymethylglutaryl CoA synthase, EC 2.3.3.10
   acetoacetyl-CoA + acetyl-CoA + H2O => 3-hydroxy-3-methylglutaryl-CoA + CoA + H+  (cytoplasm)
   Genes: YML126C

3. acetyl-CoA C-acetyltransferase, EC 2.3.1.9
   2 acetyl-CoA <=> acetoacetyl-CoA + CoA  (mitochondrion)
   Genes: YPL028W

4. hydroxymethylglutaryl CoA synthase, EC 2.3.3.10
   acetoacetyl-CoA + acetyl-CoA + H2O => 3-hydroxy-3-methylglutaryl-CoA + CoA + H+  (mitochondrion)
   Genes: YML126C

Genes: YPL028W, YML126C

Subsystem: Synthesis and degradation of ketone bodies